Inositol phosphate metabolism in an organism or community that the file does not name
Subsystem of iVnat (biosustain/iVnat), a genome-scale metabolic model of an organism or community that the file does not name. It holds 9 reactions and 15 genes.
The model file names no subsystems; reactions are grouped by the subsystem or pathway that their identifiers have in BiGG, VMH, KEGG or MetaCyc, so a group may be only a fragment of its pathway.

reaction | equation | compartment | EC | gene rule | PMID
rxn00881_c0: 1D myo Inositol 1 phosphate phosphohydrolase | H2O + Inositol 1 phosphate -> L_Inositol + Phosphate | cytosol_0 | 3.1.3.25 | PN96_RS10685 or PN96_RS10685_CDS_1 | -
rxn03023_c0: ATP:5-dehydro-2-deoxy-D-gluconate 6-phosphotransferase | ATP + 5-Dehydro-2-deoxy-D-gluconate <-> H plus + ADP + DKHP | cytosol_0 | 2.7.1.92 | PN96_RS04805_CDS_1 or PN96_RS04790_CDS_1 | -
rxn07230_c0: 1-phosphatidyl-1D-myo-inositol-3,4-bisphosphate 4-phosphohydrolase | 1 Phosphatidyl 1D myo inositol 3 4 bisphosphate + H2O <-> 1 Phosphatidyl 1D myo inositol 3 phosphate + H plus + Phosphate | cytosol_0 | 3.1.3.66 | PN96_RS12815_CDS_1 or PN96_RS12815 | -
rxn03035_c0: D-myo-Inositol-3,4-bisphosphate 4-phosphohydrolase | Inositol 3 4 bisphosphate + H2O <-> 2 H plus + Inositol 3 phosphate + Phosphate | cytosol_0 | 3.1.3.66 | PN96_RS12815 or PN96_RS12815_CDS_1 | -
rxn02418_c0: myo inositol hexakisphosphate 4 phosphohydrolase | H2O + Phytate <-> H plus + Inositol 1 2 3 5 6 pentakisphosphate + Phosphate | cytosol_0 | 3.1.3.26, 3.1.3.62 | PN96_RS01795 or PN96_RS01795_CDS_1 or PN96_RS17610 or PN96_RS16795 | -
rxn00882_c0: 1D myo Inositol 4 phosphate phosphohydrolase | Inositol 4 phosphate + H2O -> L_Inositol + Phosphate | cytosol_0 | 3.1.3.25 | PN96_RS10685 or PN96_RS10685_CDS_1 | -
rxn02460_c0: ATP:1D-myo-inositol-1,4,5-trisphosphate 3-phosphotransferase | Ins1 4 5P3 + ATP <-> Inositol 1 3 4 5 tetrakisphosphate + ADP | cytosol_0 | 2.7.1.127 | PN96_RS08610 or PN96_RS08610_CDS_1 | -
rxn12147_c0: 3D 3 54 Trihydroxycyclohexane 1 2 dione acylhydrolase decyclizing | DKDI + H2O -> H plus + 5 Deoxy glucuronic acid | cytosol_0 | 3.7.1.-, 3.7.1.22 | PN96_RS04795 | -
rxn12146_c0: 5 Deoxy glucuranate isomerase | 5 Deoxy glucuronic acid <-> DKH | cytosol_0 | 5.3.1.- | PN96_RS04835 or PN96_RS04835_CDS_1 | -